One subsystem of Path2Models BMID000000141512, a genome-scale metabolic model of Sphingopyxis alaskensis (strain DSM 13593 / LMG 18877 / RB2256): 1 reaction and 4 genes.
The model assigns no subsystems; reactions are grouped by the KEGG pathway of their KEGG reaction, so a group may be only a fragment of its pathway. Arrows are two-way because the pipeline did not curate directions.

1. Acetyl-CoA:carbon-dioxide ligase (ADP-forming), EC 6.4.1.2
   H(+) + malonyl-CoA(5-) + ADP + phosphate <=> acetyl-CoA(4-) + ATP + bicarbonate  (intracellular)
   Genes: Sala_1062 or Sala_1438 or Sala_1439 or Sala_1796

Genes: Sala_1062, Sala_1438, Sala_1439, Sala_1796

Subsystem: Tetracycline biosynthesis